Haemophilus_parainfluenzae (ChildrenGutMicrobialGEMs): Glycerophospholipid metabolism
Organism: Parahaemophilus parainfluenzae
5 reactions.

1. sn-Glycero-3-phosphoethanolamine glycerophosphohydrolase, EC 3.1.4.2
   H2O + Glycerophosphoethanolamine → Glycerol-3-phosphate + Aminoethanol  (cytosol)

2. sn-Glycerol-3-phosphate:(acceptor) 2-oxidoreductase, EC 1.1.5.3
   Glycerol-3-phosphate + FAD ⇌ Glycerone-phosphate + FADH2  (cytosol)

3. sn-Glycerol-3-phosphate:NADP+ 2-oxidoreductase, EC 1.1.1.261
   Glycerol-3-phosphate + NADP ⇌ H+ + NADPH + Glycerone-phosphate  (cytosol)

4. sn-Glycerol-3-phosphate:NAD+ 2-oxidoreductase, EC 1.1.1.261
   Glycerol-3-phosphate + NAD ⇌ H+ + NADH + Glycerone-phosphate  (cytosol)

5. sn-Glycero-3-phosphocholine glycerophosphohydrolase, EC 3.1.4.2
   H2O + Glycerophosphocholine → Glycerol-3-phosphate + Choline  (cytosol)